KBase model GCF_000024105.1: Pyruvate metabolism
Organism: Anaerococcus prevotii DSM 20548
8 reactions and 8 genes.
The model file names no subsystems; reactions are grouped by the subsystem or pathway that their identifiers have in BiGG, VMH, KEGG or MetaCyc, so a group may be only a fragment of its pathway.

reaction | equation | compartment | EC | gene rule | PMID
rxn01053_c0: (S)-lactaldehyde:NAD+ oxidoreductase | H2O + NAD + L-Lactaldehyde <-> NADH + 2 H+ + L-Lactate | cytosol | 1.2.1.-, 1.2.1.21, 1.2.1.22 | APRE_RS06320 | -
rxn00145_c0: (S)-Lactate:ferricytochrome-c 2-oxidoreductase | 2 Cytochrome c3+ + L-Lactate <-> Pyruvate + 2 H+ + 2 Cytochrome c2+ | cytosol | 1.1.2.3 | APRE_RS05435 and APRE_RS06265 | -
rxn00151_c0: ATP:pyruvate,phosphate phosphotransferase | ATP + Phosphate + Pyruvate <-> PPi + AMP + Phosphoenolpyruvate + 2 H+ | cytosol | 2.7.9.1 | APRE_RS06315 | -
rxn00251_c0: phosphate:oxaloacetate carboxy-lyase (adding phosphate;phosphoenolpyruvate-forming) | H2O + CO2 + Phosphoenolpyruvate -> Phosphate + Oxaloacetate + H+ | cytosol | 4.1.1.31 | - | -
rxn00227_c0: Acetyl phosphate phosphohydrolase | H2O + Acetylphosphate -> Phosphate + Acetate + H+ | cytosol | 3.6.1.7 | APRE_RS05035 | -
rxn00161_c0: (S)-Malate:NADP+ oxidoreductase(oxaloacetate-decarboxylating) | NADP + L-Malate -> NADPH + CO2 + Pyruvate | cytosol | 1.1.1.40 | APRE_RS01280 | -
rxn01274_c0: (R)-S-Lactoylglutathione hydrolase | H2O + (R)-S-Lactoylglutathione -> GSH + H+ + D-Lactate | cytosol | 3.1.2.6 | APRE_RS04665 | -
rxn01834_c0: (R)-S-Lactoylglutathione methylglyoxal-lyase (isomerizing) | (R)-S-Lactoylglutathione <-> GSH + 2-Oxopropanal | cytosol | 4.4.1.5 | APRE_RS01975 | -

Genes: APRE_RS05435, APRE_RS06265, APRE_RS06320, APRE_RS06315, APRE_RS05035, APRE_RS01280, APRE_RS04665, APRE_RS01975